Metabolic pathways - Gordonia polyisoprenivorans (part 5 of 9)
KEGG pathway gpo01100
Organism: Gordonia polyisoprenivorans (Prokaryotes > Bacteria > Actinomycetota > Gordonia)
Projected from a reference pathway through KEGG orthologs, so not all of it need apply to this organism.

F420 biosynthesis, archaea (module M00378, partly present):
4. (2S)-Lactyl-2-diphospho-5'-guanosine + 7,8-Didemethyl-8-hydroxy-5-deazariboflavin <=> Coenzyme F420-0. 7,8-Didemethyl-8-hydroxy-5-deazariboflavin + (2S)-Lactyl-2-diphospho-5'-guanosine <=> Coenzyme F420-0 + GMP (R09398, EC 2.7.8.28). Catalysed by LPPG:FO 2-phospho-L-lactate transferase: cofD (GPOL_c30980).
5. Coenzyme F420-0 <=> Coenzyme F420-1. Coenzyme F420-0 + GTP + L-Glutamate <=> Coenzyme F420-1 + GDP + Orthophosphate (R09399, EC 6.3.2.31). Catalysed by dehydro coenzyme F420 reductase / coenzyme F420-0:L-glutamate ligase / coenzyme F420-1:gamma-L-glutamate ligase: cofE (GPOL_c30990).
6. Coenzyme F420-1 <=> Coenzyme F420. Coenzyme F420-1 + GTP + L-Glutamate <=> Coenzyme F420 + GDP + Orthophosphate (R09400, EC 6.3.2.34). Catalysed by dehydro coenzyme F420 reductase / coenzyme F420-0:L-glutamate ligase / coenzyme F420-1:gamma-L-glutamate ligase: cofE.

Purine degradation, xanthine => urea (module M00546, partly present):
1. Xanthine <=> Urate. Xanthine + NAD+ + H2O <=> Urate + NADH + H+ (R02103, EC 1.17.1.4). Catalysed by xanthine dehydrogenase FAD-binding subunit: GPOL_c16980.
2. Urate <=> 5-Hydroxyisourate. Urate + NADH + H+ + Oxygen <=> 5-Hydroxyisourate + NAD+ + H2O (R09514, EC 1.14.13.113). Catalysed by FAD-dependent urate hydroxylase: GPOL_c30910.
3. 5-Hydroxyisourate <=> 5-Hydroxy-2-oxo-4-ureido-2,5-dihydro-1H-imidazole-5-carboxylate. 5-Hydroxyisourate + H2O <=> 5-Hydroxy-2-oxo-4-ureido-2,5-dihydro-1H-imidazole-5-carboxylate (R06601, EC 3.5.2.17). Catalysed by 5-hydroxyisourate hydrolase: GPOL_c17180.
4. 5-Hydroxy-2-oxo-4-ureido-2,5-dihydro-1H-imidazole-5-carboxylate <=> (S)-Allantoin. 5-Hydroxy-2-oxo-4-ureido-2,5-dihydro-1H-imidazole-5-carboxylate <=> (S)-Allantoin + CO2 (R06604, EC 4.1.1.97). Catalysed by 2-oxo-4-hydroxy-4-carboxy-5-ureidoimidazoline decarboxylase: GPOL_c17190.
5. (S)-Allantoin <=> Allantoate. (S)-Allantoin + H2O <=> Allantoate (R02425, EC 3.5.2.5). Catalysed by allantoinase: GPOL_c20160.
6. Allantoate <=> Urea. Allantoate + H2O <=> (S)-Ureidoglycolate + Urea (R02422, EC 3.5.3.4). Catalysed by allantoicase: alc (GPOL_c43440).

Adenine ribonucleotide degradation, AMP => Urate (module M00958, partly present):
1. AMP <=> IMP. Reaction R00181. No gene is listed for this step.
2. IMP <=> Inosine. IMP + H2O <=> Inosine + Orthophosphate (R01126, EC 3.1.3.5). Catalysed by 5'-nucleotidase: GPOL_c08010; 5'/3'-nucleotidase: surE (GPOL_c00670).
3. From the substrate of step 1: AMP <=> Adenosine. AMP + H2O <=> Adenosine + Orthophosphate (R00183, EC 3.1.3.5). Catalysed by 5'-nucleotidase: GPOL_c08010; 5'/3'-nucleotidase: surE.
4. Adenosine <=> Inosine. Adenosine + H2O <=> Inosine + Ammonia (R01560, EC 3.5.4.4). Catalysed by adenosine deaminase: add2 (GPOL_c16690); purine-nucleoside/S-methyl-5'-thioadenosine phosphorylase / adenosine deaminase: GPOL_c27700.
5. Inosine <=> Hypoxanthine. Inosine + Orthophosphate <=> Hypoxanthine + alpha-D-Ribose 1-phosphate (R01863, EC 2.4.2.1). Catalysed by purine-nucleoside phosphorylase: punA (GPOL_c16760); purine-nucleoside/S-methyl-5'-thioadenosine phosphorylase / adenosine deaminase: GPOL_c27700.
6. Hypoxanthine <=> Xanthine. Hypoxanthine + NAD+ + H2O <=> Xanthine + NADH + H+ (R01768, EC 1.17.1.4). Catalysed by xanthine dehydrogenase FAD-binding subunit: GPOL_c16980.
7. Xanthine <=> Urate. Reaction R02103 (GPOL_c16980), as in step 1 of module M00546.

Thiamine biosynthesis, prokaryotes, AIR (+ DXP/glycine) => TMP/TPP (module M00895, partly present):
1. Sulfur-carrier protein <=> Adenylyl-[sulfur-carrier protein]. Reaction R07459. No gene is listed for this step.
2. Adenylyl-[sulfur-carrier protein] <=> Thiocarboxy-[sulfur-carrier protein]. Reaction R07461. No gene is listed for this step.
3. New starting compound: Glycine <=> Iminoglycine. Glycine + Oxygen <=> Iminoglycine + Hydrogen peroxide (R07463, EC 1.4.3.19). Catalysed by glycine oxidase: thiO (GPOL_c06470).
4. 1-Deoxy-D-xylulose 5-phosphate + Iminoglycine + Thiocarboxy-[sulfur-carrier protein] <=> 2-[(2R,5Z)-2-Carboxy-4-methylthiazol-5(2H)-ylidene]ethyl phosphate. 1-Deoxy-D-xylulose 5-phosphate + Iminoglycine + Thiocarboxy-[sulfur-carrier protein] <=> 2-[(2R,5Z)-2-Carboxy-4-methylthiazol-5(2H)-ylidene]ethyl phosphate + Sulfur-carrier protein + 2 H2O (R10247, EC 2.8.1.10). Catalysed by thiazole synthase: thiG (GPOL_c06490).
5. 2-[(2R,5Z)-2-Carboxy-4-methylthiazol-5(2H)-ylidene]ethyl phosphate <=> 2-(2-Carboxy-4-methylthiazol-5-yl)ethyl phosphate. Reaction R09977. No gene is listed for this step.
6. New starting compound: Aminoimidazole ribotide <=> 4-Amino-2-methyl-5-(phosphooxymethyl)pyrimidine. Aminoimidazole ribotide + S-Adenosyl-L-methionine <=> 4-Amino-2-methyl-5-(phosphooxymethyl)pyrimidine + 5'-Deoxyadenosine + L-Methionine + Formate + CO (R03472, EC 4.1.99.17). Catalysed by phosphomethylpyrimidine synthase: thiC (GPOL_c08040).
7. 4-Amino-2-methyl-5-(phosphooxymethyl)pyrimidine <=> 4-Amino-5-hydroxymethyl-2-methylpyrimidine diphosphate. ATP + 4-Amino-2-methyl-5-(phosphooxymethyl)pyrimidine <=> ADP + 4-Amino-5-hydroxymethyl-2-methylpyrimidine diphosphate (R04509, EC 2.7.4.7). Catalysed by hydroxymethylpyrimidine/phosphomethylpyrimidine kinase: thiD (GPOL_c08030).
8. 4-Amino-5-hydroxymethyl-2-methylpyrimidine diphosphate + 2-(2-Carboxy-4-methylthiazol-5-yl)ethyl phosphate <=> Thiamin monophosphate. 4-Amino-5-hydroxymethyl-2-methylpyrimidine diphosphate + 2-(2-Carboxy-4-methylthiazol-5-yl)ethyl phosphate <=> Thiamin monophosphate + Diphosphate + CO2 (R10712, EC 2.5.1.3). Catalysed by thiamine-phosphate pyrophosphorylase: thiE (GPOL_c06460).
9. Thiamin monophosphate <=> Thiamin diphosphate. ATP + Thiamin monophosphate <=> ADP + Thiamin diphosphate (R00617, EC 2.7.4.16). Catalysed by thiamine-monophosphate kinase: thiL (GPOL_c29840).

Leucine degradation, leucine => acetoacetate + acetyl-CoA (module M00036, partly present):
1. L-Leucine <=> 4-Methyl-2-oxopentanoate. L-Leucine + 2-Oxoglutarate <=> 4-Methyl-2-oxopentanoate + L-Glutamate (R01090, EC 2.6.1.42). Catalysed by branched-chain amino acid aminotransferase: ilvE.
2. 4-Methyl-2-oxopentanoate + Enzyme N6-(lipoyl)lysine => [Dihydrolipoyllysine-residue (2-methylpropanoyl)transferase] S-(3-methylbutanoyl)dihydrolipoyllysine. Reaction R07601 then R07602. No gene is listed for this step.
3. [Dihydrolipoyllysine-residue (2-methylpropanoyl)transferase] S-(3-methylbutanoyl)dihydrolipoyllysine <=> 3-Methylbutanoyl-CoA + Enzyme N6-(dihydrolipoyl)lysine. Reaction R04097. No gene is listed for this step.
4. Enzyme N6-(dihydrolipoyl)lysine <=> Enzyme N6-(lipoyl)lysine. Reaction R07618 (GPOL_c09230), as in step 6 of module M00009.
5. From the product of step 3: 3-Methylbutanoyl-CoA <=> 3-Methylcrotonyl-CoA. 3-Methylbutanoyl-CoA + FAD <=> 3-Methylcrotonyl-CoA + FADH2 (R04095, EC 1.3.8.7). Catalysed by acyl-CoA dehydrogenase: GPOL_c05310, GPOL_c15560, GPOL_c21680, GPOL_c25340, GPOL_c33140, GPOL_c36920, GPOL_c41360, GPOL_c49930.
6. 3-Methylcrotonyl-CoA <=> 3-Methylglutaconyl-CoA. ATP + 3-Methylcrotonyl-CoA + HCO3- <=> ADP + Orthophosphate + 3-Methylglutaconyl-CoA (R04138, EC 6.4.1.4). Catalysed by 3-methylcrotonyl-CoA carboxylase alpha subunit: GPOL_c11970; 3-methylcrotonyl-CoA carboxylase beta subunit: GPOL_c11960.
7. 3-Methylglutaconyl-CoA <=> (S)-3-Hydroxy-3-methylglutaryl-CoA. Reaction R02085. No gene is listed for this step.
8. (S)-3-Hydroxy-3-methylglutaryl-CoA <=> Acetoacetate. (S)-3-Hydroxy-3-methylglutaryl-CoA <=> Acetyl-CoA + Acetoacetate (R01360, EC 4.1.3.4). Catalysed by hydroxymethylglutaryl-CoA lyase: yngG (GPOL_c32630).

Trehalose biosynthesis, D-glucose-1P => trehalose (module M00565, partly present):
1. D-Glucose 1-phosphate <=> ADP-glucose. Reaction R00948 (glgC), as in step 3 of module M00854.
2. ADP-glucose <=> Amylose. Reaction R02421. No gene is listed for this step.
3. Amylose <=> Starch. Reaction R02110 (glgB, GPOL_c30540), as in step 5 of module M00854.
4. Starch <=> Maltodextrin. Starch + n H2O <=> (n+1) Maltodextrin (R11261, EC 3.2.1.68). Catalysed by isoamylase: glgX (GPOL_c27370).
5. Maltodextrin <=> 1-alpha-D-[(1->4)-alpha-D-Glucosyl](n-1)-alpha-D-glucopyranoside (R01824, EC 5.4.99.15). Catalysed by (1->4)-alpha-D-glucan 1-alpha-D-glucosylmutase: treY (GPOL_c27380).
6. 1-alpha-D-[(1->4)-alpha-D-Glucosyl](n-1)-alpha-D-glucopyranoside <=> alpha,alpha-Trehalose. 1-alpha-D-[(1->4)-alpha-D-Glucosyl](n-1)-alpha-D-glucopyranoside + H2O <=> alpha,alpha-Trehalose + Maltodextrin (R11256, EC 3.2.1.141). Catalysed by maltooligosyltrehalose trehalohydrolase: treZ (GPOL_c27480).

Pyrimidine degradation, uracil => beta-alanine, thymine => 3-aminoisobutanoate (module M00046, partly present):
1. Uracil <=> 5,6-Dihydrouracil. Reaction R00978 or R00977. No gene is listed for this step.
2. 5,6-Dihydrouracil <=> 3-Ureidopropionate. 5,6-Dihydrouracil + H2O <=> 3-Ureidopropionate (R02269, EC 3.5.2.2). Catalysed by dihydropyrimidinase: hyuA (GPOL_c08820).
3. 3-Ureidopropionate <=> beta-Alanine. 3-Ureidopropionate + H2O <=> beta-Alanine + CO2 + Ammonia (R00905, EC 3.5.1.6). Catalysed by beta-ureidopropionase: GPOL_c08810, GPOL_c46800.
4. New starting compound: Thymine <=> (R)-5,6-Dihydrothymine. Reaction R01415 or R11026. No gene is listed for this step.
5. (R)-5,6-Dihydrothymine <=> (R)-3-Ureidoisobutyrate. (R)-5,6-Dihydrothymine + H2O <=> (R)-3-Ureidoisobutyrate (R03055, EC 3.5.2.2). Catalysed by dihydropyrimidinase: hyuA.
6. (R)-3-Ureidoisobutyrate <=> (R)-3-Amino-2-methylpropanoate. (R)-3-Ureidoisobutyrate + H2O <=> (R)-3-Amino-2-methylpropanoate + CO2 + Ammonia (R04666, EC 3.5.1.6). Catalysed by beta-ureidopropionase: GPOL_c08810, GPOL_c46800.

NAD biosynthesis, aspartate => quinolinate => NAD (module M00115, partly present):
1. L-Aspartate <=> Iminoaspartate. Reaction R00481 or R07410 or R07407. No gene is listed for this step.
2. Iminoaspartate <=> Quinolinate. Quinolinate + 2 H2O + Orthophosphate <=> Iminoaspartate + Glycerone phosphate (R04292, EC 2.5.1.72). Catalysed by quinolinate synthase: nadA (GPOL_c27260).
3. Quinolinate <=> Nicotinate D-ribonucleotide. Nicotinate D-ribonucleotide + Diphosphate + CO2 <=> Quinolinate + 5-Phospho-alpha-D-ribose 1-diphosphate (R03348, EC 2.4.2.19). Catalysed by nicotinate-nucleotide pyrophosphorylase (carboxylating): nadC (GPOL_c27250).
4. Nicotinate D-ribonucleotide <=> Deamino-NAD+. ATP + Nicotinate D-ribonucleotide <=> Diphosphate + Deamino-NAD+ (R03005, EC 2.7.7.18). Catalysed by nicotinate-nucleotide adenylyltransferase: nadD (GPOL_c29700).
5. Deamino-NAD+ <=> NAD+. ATP + Deamino-NAD+ + L-Glutamine + H2O <=> AMP + Diphosphate + NAD+ + L-Glutamate (R00257, EC 6.3.5.1). Catalysed by NAD+ synthase (glutamine-hydrolysing): nadE (GPOL_c40410).

Benzoate degradation, benzoate => catechol / methylbenzoate => methylcatechol (module M00551, partly present):
1. Benzoate <=> (1R,6S)-1,6-Dihydroxycyclohexa-2,4-diene-1-carboxylate. Benzoate + NADH + H+ + Oxygen <=> (1R,6S)-1,6-Dihydroxycyclohexa-2,4-diene-1-carboxylate + NAD+ (R05621, EC 1.14.12.10). Catalysed by benzoate/toluate 1,2-dioxygenase subunit alpha: benA (GPOL_c38890); benzoate/toluate 1,2-dioxygenase subunit beta: benB (GPOL_c38900); benzoate/toluate 1,2-dioxygenase reductase component: GPOL_c38910.
2. (1R,6S)-1,6-Dihydroxycyclohexa-2,4-diene-1-carboxylate <=> Catechol. Reaction R00813. No gene is listed for this step.
3. New starting compound: Toluate <=> cis-1,2-Dihydroxy-4-methylcyclohexa-3,5-diene-1-carboxylate. Toluate + Oxygen + NADH + H+ <=> cis-1,2-Dihydroxy-4-methylcyclohexa-3,5-diene-1-carboxylate + NAD+ (R05290, EC 1.14.12.-). Catalysed by benzoate/toluate 1,2-dioxygenase subunit alpha: benA; benzoate/toluate 1,2-dioxygenase subunit beta: benB; benzoate/toluate 1,2-dioxygenase reductase component: GPOL_c38910.
4. cis-1,2-Dihydroxy-4-methylcyclohexa-3,5-diene-1-carboxylate <=> 4-Methylcatechol. Reaction R05292. No gene is listed for this step.
5. New starting compound: o-Toluate <=> 1,2-Dihydroxy-6-methylcyclohexa-3,5-dienecarboxylate. o-Toluate + Oxygen + NADH + H+ <=> 1,2-Dihydroxy-6-methylcyclohexa-3,5-dienecarboxylate + NAD+ (R05428, EC 1.14.12.-). Catalysed by benzoate/toluate 1,2-dioxygenase subunit alpha: benA; benzoate/toluate 1,2-dioxygenase subunit beta: benB; benzoate/toluate 1,2-dioxygenase reductase component: GPOL_c38910.
6. 1,2-Dihydroxy-6-methylcyclohexa-3,5-dienecarboxylate <=> 2,3-Dihydroxytoluene. Reaction R05314. No gene is listed for this step.
7. New starting compound: m-Methylbenzoate <=> 1,6-Dihydroxy-5-methylcyclohexa-2,4-dienecarboxylate. m-Methylbenzoate + NADH + Oxygen + H+ <=> 1,6-Dihydroxy-5-methylcyclohexa-2,4-dienecarboxylate + NAD+ (R05665, EC 1.14.12.-). Catalysed by benzoate/toluate 1,2-dioxygenase subunit alpha: benA; benzoate/toluate 1,2-dioxygenase subunit beta: benB; benzoate/toluate 1,2-dioxygenase reductase component: GPOL_c38910.
8. 1,6-Dihydroxy-5-methylcyclohexa-2,4-dienecarboxylate <=> 2,3-Dihydroxytoluene. Reaction R05309. No gene is listed for this step.

Molybdenum cofactor biosynthesis, GTP => molybdenum cofactor (module M00880, partly present):
1. GTP <=> (8S)-3',8-Cyclo-7,8-dihydroguanosine 5'-triphosphate. GTP + S-Adenosyl-L-methionine + Reduced acceptor <=> (8S)-3',8-Cyclo-7,8-dihydroguanosine 5'-triphosphate + 5'-Deoxyadenosine + L-Methionine + Acceptor (R09394, EC 4.1.99.22). Catalysed by GTP 3',8-cyclase: moaA (GPOL_c39770).
2. (8S)-3',8-Cyclo-7,8-dihydroguanosine 5'-triphosphate <=> Precursor Z. (8S)-3',8-Cyclo-7,8-dihydroguanosine 5'-triphosphate + H2O <=> Precursor Z + Diphosphate (R11372, EC 4.6.1.17). Catalysed by cyclic pyranopterin monophosphate synthase: moaC (GPOL_c39820).
3. Precursor Z <=> Molybdopterin. Precursor Z + 2 Thiocarboxy-[sulfur-carrier protein] <=> Molybdopterin + 2 Sulfur-carrier protein (R09395, EC 2.8.1.12). Catalysed by molybdopterin synthase catalytic subunit: moaE (GPOL_c39800).
4. Molybdopterin <=> Adenylated molybdopterin. Reaction R09726. No gene is listed for this step.
5. Adenylated molybdopterin <=> Molybdoenzyme molybdenum cofactor. Adenylated molybdopterin + Molybdate <=> Molybdoenzyme molybdenum cofactor + AMP + H2O (R09735, EC 2.10.1.1). Catalysed by molybdopterin molybdotransferase: GPOL_c08570, moeA (GPOL_c12510).

Guanine ribonucleotide degradation, GMP => Urate (module M00959, partly present):
1. GMP <=> Guanosine. GMP + H2O <=> Guanosine + Orthophosphate (R01227, EC 3.1.3.5). Catalysed by 5'-nucleotidase: GPOL_c08010; 5'/3'-nucleotidase: surE.
2. Guanosine <=> Guanine. Guanosine + Orthophosphate <=> Guanine + alpha-D-Ribose 1-phosphate (R02147, EC 2.4.2.1). Catalysed by purine-nucleoside phosphorylase: punA; purine-nucleoside/S-methyl-5'-thioadenosine phosphorylase / adenosine deaminase: GPOL_c27700.
3. Guanine <=> Xanthine. Guanine + H2O <=> Xanthine + Ammonia (R01676, EC 3.5.4.3). Catalysed by guanine deaminase: guaD (GPOL_c06590).
4. Xanthine <=> Urate. Reaction R02103 (GPOL_c16980), as in step 1 of module M00546.

Phenylalanine biosynthesis, chorismate => phenylpyruvate => phenylalanine (module M00024, partly present):
1. Chorismate <=> Prephenate (R01715, EC 5.4.99.5). Catalysed by chorismate mutase: GPOL_c38420.
2. Prephenate <=> Phenylpyruvate. Prephenate <=> Phenylpyruvate + H2O + CO2 (R01373, EC 4.2.1.51). Catalysed by prephenate dehydratase: pheA (GPOL_c03770).
3. Phenylpyruvate <=> L-Phenylalanine. L-Phenylalanine + 2-Oxoglutarate <=> Phenylpyruvate + L-Glutamate (R00694, EC 2.6.1.9). Catalysed by histidinol-phosphate aminotransferase: GPOL_c23280, hisC1, hisC2, GPOL_c44600, GPOL_c47740.

Tyrosine biosynthesis, chorismate => HPP => tyrosine (module M00025, partly present):
1. Chorismate <=> Prephenate. Reaction R01715 (GPOL_c38420), as in step 1 of module M00024.
2. Prephenate <=> 3-(4-Hydroxyphenyl)pyruvate. Prephenate + NAD+ <=> 3-(4-Hydroxyphenyl)pyruvate + CO2 + NADH + H+ (R01728, EC 1.3.1.12). Catalysed by prephenate dehydrogenase: GPOL_c47560.
3. 3-(4-Hydroxyphenyl)pyruvate <=> L-Tyrosine. L-Tyrosine + 2-Oxoglutarate <=> 3-(4-Hydroxyphenyl)pyruvate + L-Glutamate (R00734, EC 2.6.1.9). Catalysed by histidinol-phosphate aminotransferase: GPOL_c23280, hisC1, hisC2, GPOL_c44600, GPOL_c47740.

C1-unit interconversion, prokaryotes (module M00140, partly present):
1. Tetrahydrofolate <=> 5,10-Methylenetetrahydrofolate. Reaction R00945 (glyA1, glyA2), as in step 4 of module M00975.
2. 5,10-Methylenetetrahydrofolate <=> 5,10-Methenyltetrahydrofolate. 5,10-Methylenetetrahydrofolate + NADP+ <=> 5,10-Methenyltetrahydrofolate + NADPH (R01220, EC 1.5.1.5). Catalysed by methylenetetrahydrofolate dehydrogenase (NADP+) / methenyltetrahydrofolate cyclohydrolase: folD1 (GPOL_c16380), folD2 (GPOL_c28720).
3. 5,10-Methenyltetrahydrofolate <=> 10-Formyltetrahydrofolate. 5,10-Methenyltetrahydrofolate + H2O <=> 10-Formyltetrahydrofolate + H+ (R01655, EC 3.5.4.9). Catalysed by methylenetetrahydrofolate dehydrogenase (NADP+) / methenyltetrahydrofolate cyclohydrolase: folD1, folD2.
4. 10-Formyltetrahydrofolate <=> Tetrahydrofolate. Reaction R00943. No gene is listed for this step.

Isoleucine biosynthesis, pyruvate => 2-oxobutanoate (module M00535, partly present):
1. Pyruvate <=> (R)-2-Methylmalate. Reaction R07399. No gene is listed for this step.
2. (R)-2-Methylmalate <=> 2-Methylmaleate. (R)-2-Methylmalate <=> 2-Methylmaleate + H2O (R03896, EC 4.2.1.35). Catalysed by 3-isopropylmalate/(R)-2-methylmalate dehydratase large subunit: leuC; 3-isopropylmalate/(R)-2-methylmalate dehydratase small subunit: leuD.
3. 2-Methylmaleate <=> D-erythro-3-Methylmalate. 2-Methylmaleate + H2O <=> D-erythro-3-Methylmalate (R03898, EC 4.2.1.35). Catalysed by 3-isopropylmalate/(R)-2-methylmalate dehydratase large subunit: leuC; 3-isopropylmalate/(R)-2-methylmalate dehydratase small subunit: leuD.
4. D-erythro-3-Methylmalate <=> 2-Oxobutanoate. 2-Oxobutanoate + CO2 + NADH + H+ <=> D-erythro-3-Methylmalate + NAD+ (R00994, EC 1.1.1.85). Catalysed by 3-isopropylmalate dehydrogenase: leuB1, leuB2.

Catechol ortho-cleavage, catechol => 3-oxoadipate (module M00568, partly present):
1. Catechol <=> cis,cis-Muconate. Catechol + Oxygen <=> cis,cis-Muconate (R00817, EC 1.13.11.1). Catalysed by catechol 1,2-dioxygenase: catA (GPOL_c38850).
2. cis,cis-Muconate <=> (S)-5-Oxo-2,5-dihydrofuran-2-acetate. Reaction R06989. No gene is listed for this step.
3. (S)-5-Oxo-2,5-dihydrofuran-2-acetate <=> 2-Oxo-2,3-dihydrofuran-5-acetate (R06990, EC 5.3.3.4). Catalysed by muconolactone D-isomerase: catC (GPOL_c38860).
4. 2-Oxo-2,3-dihydrofuran-5-acetate <=> 3-Oxoadipate. 2-Oxo-2,3-dihydrofuran-5-acetate + H2O <=> 3-Oxoadipate (R02991, EC 3.1.1.24). Catalysed by 3-oxoadipate enol-lactonase: GPOL_c37850, pcaD (GPOL_c38950).

Hydroxyproline degradation, trans-4-hydroxy-L-proline => 2-oxoglutarate (module M00948, partly present):
1. Hydroxyproline <=> cis-4-Hydroxy-D-proline. Reaction R03296. No gene is listed for this step.
2. cis-4-Hydroxy-D-proline <=> 1-Pyrroline-4-hydroxy-2-carboxylate. cis-4-Hydroxy-D-proline + Acceptor <=> 1-Pyrroline-4-hydroxy-2-carboxylate + Reduced acceptor (R11428, EC 1.5.99.-). Catalysed by D-hydroxyproline dehydrogenase subunit alpha: GPOL_c08280.
3. 1-Pyrroline-4-hydroxy-2-carboxylate <=> 2,5-Dioxopentanoate. 1-Pyrroline-4-hydroxy-2-carboxylate + H2O <=> 2,5-Dioxopentanoate + Ammonia (R02280, EC 3.5.4.22). Catalysed by 1-pyrroline-4-hydroxy-2-carboxylate deaminase: GPOL_c08320.
4. 2,5-Dioxopentanoate <=> 2-Oxoglutarate. 2,5-Dioxopentanoate + NADP+ + H2O <=> 2-Oxoglutarate + NADPH + H+ (R00264, EC 1.2.1.26, 1.2.1.3). Catalysed by aldehyde dehydrogenase (NAD+): GPOL_c02580, dhaS1 (GPOL_c14710), GPOL_c37100, GPOL_c42530; 2,5-dioxopentanoate dehydrogenase: GPOL_c46910.

Thiamine salvage pathway, HMP/HET => TMP (module M00899, partly present):
1. 5-(2-Hydroxyethyl)-4-methylthiazole <=> 4-Methyl-5-(2-phosphooxyethyl)thiazole. Reaction R04448. No gene is listed for this step.
2. New starting compound: 4-Amino-5-hydroxymethyl-2-methylpyrimidine <=> 4-Amino-2-methyl-5-(phosphooxymethyl)pyrimidine. ATP + 4-Amino-5-hydroxymethyl-2-methylpyrimidine <=> ADP + 4-Amino-2-methyl-5-(phosphooxymethyl)pyrimidine (R03471, EC 2.7.1.49). Catalysed by hydroxymethylpyrimidine/phosphomethylpyrimidine kinase: thiD.
3. 4-Amino-2-methyl-5-(phosphooxymethyl)pyrimidine <=> 4-Amino-5-hydroxymethyl-2-methylpyrimidine diphosphate. Reaction R04509 (thiD), as in step 7 of module M00895.
4. 4-Amino-5-hydroxymethyl-2-methylpyrimidine diphosphate + 4-Methyl-5-(2-phosphooxyethyl)thiazole <=> Thiamin monophosphate. 4-Amino-5-hydroxymethyl-2-methylpyrimidine diphosphate + 4-Methyl-5-(2-phosphooxyethyl)thiazole <=> Diphosphate + Thiamin monophosphate (R03223, EC 2.5.1.3). Catalysed by thiamine-phosphate pyrophosphorylase: thiE.

GABA biosynthesis, eukaryotes, putrescine => GABA (module M00135, partly present):
1. Putrescine <=> N-Acetylputrescine. Reaction R01156. No gene is listed for this step.
2. N-Acetylputrescine <=> N4-Acetylaminobutanal. N-Acetylputrescine + H2O + Oxygen <=> N4-Acetylaminobutanal + Ammonia + Hydrogen peroxide (R04025, EC 1.4.3.4). Catalysed by monoamine oxidase: GPOL_c18690.
3. N4-Acetylaminobutanal <=> 4-Acetamidobutanoate. N4-Acetylaminobutanal + NAD+ + H2O <=> 4-Acetamidobutanoate + NADH + H+ (R05050, EC 1.2.1.3). Catalysed by aldehyde dehydrogenase (NAD+): GPOL_c02580, dhaS1, GPOL_c37100, GPOL_c42530.
4. 4-Acetamidobutanoate <=> 4-Aminobutanoate. Reaction R01987. No gene is listed for this step.

Assimilatory nitrate reduction, nitrate => ammonia (module M00531, partly present):
1. Nitrate <=> Nitrite. Reaction R00791 or R00794 or R00796 or R00798. No gene is listed for this step.
2. Nitrite <=> Ammonia. Ammonia + 3 NAD+ + 2 H2O <=> Nitrite + 3 NADH + 3 H+ (R00787, EC 1.7.1.15, 1.7.1.4). Catalysed by nitrite reductase (NADH) large subunit: nasB (GPOL_c33670); nitrite reductase (NADH) small subunit: GPOL_c33660; nitrite reductase [NAD(P)H] small subunit: nasE (GPOL_c12350); nitrite reductase [NAD(P)H] large subunit: nasD (GPOL_c12340). Alternatively: Ammonia + 3 NADP+ + 2 H2O <=> Nitrite + 3 NADPH + 3 H+ (R00789, EC 1.7.1.4). Catalysed by nitrite reductase [NAD(P)H] small subunit: nasE; nitrite reductase [NAD(P)H] large subunit: nasD.

Toluene degradation, toluene => benzoate (module M00538, partly present):
1. Toluene <=> Benzyl alcohol. Benzyl alcohol + 2 Oxidized ferredoxin + H2O <=> Toluene + Oxygen + 2 Reduced ferredoxin + 2 H+ (R02550, EC 1.14.13.-). Catalysed by toluene monooxygenase system protein A: GPOL_c08420; toluene monooxygenase system protein B: GPOL_c08430; toluene monooxygenase system ferredoxin subunit: GPOL_c08460; toluene monooxygenase system protein D: GPOL_c08440; toluene monooxygenase system protein E: GPOL_c08450.
2. Benzyl alcohol <=> Benzaldehyde. Reaction R01763. No gene is listed for this step.
3. Benzaldehyde <=> Benzoate. Benzaldehyde + NAD+ + H2O <=> Benzoate + NADH + H+ (R01419, EC 1.2.1.28). Catalysed by benzaldehyde dehydrogenase (NAD): GPOL_c47330.

Glycogen degradation, glycogen => glucose-6P (module M00855, partly present):
1. Starch <=> D-Glucose 1-phosphate. Starch + Orthophosphate <=> Amylose + D-Glucose 1-phosphate (R02111, EC 2.4.1.1). Catalysed by glycogen phosphorylase: glgP (GPOL_c23940); 4-alpha-glucanotransferase: malQ (GPOL_c34090).
2. D-Glucose 1-phosphate <=> D-Glucose 6-phosphate (R08639, EC 5.4.2.2). Catalysed by phosphoglucomutase: pgm.

Grixazone biosynthesis, aspartate 4-semialdehyde => grixazone B (module M00905, partly present):
1. L-Aspartate 4-semialdehyde <=> 2-Amino-4,5-dihydroxy-6-oxo-7-(phosphooxy)heptanoate. 2-Amino-4,5-dihydroxy-6-oxo-7-(phosphooxy)heptanoate <=> Glycerone phosphate + L-Aspartate 4-semialdehyde (R10673, EC 4.1.2.56). Catalysed by 2-amino-4,5-dihydroxy-6-oxo-7-(phosphooxy)heptanoate synthase: GPOL_c23170.
2. 2-Amino-4,5-dihydroxy-6-oxo-7-(phosphooxy)heptanoate <=> 3-Amino-4-hydroxybenzoate. 2-Amino-4,5-dihydroxy-6-oxo-7-(phosphooxy)heptanoate <=> 3-Amino-4-hydroxybenzoate + Orthophosphate + 2 H2O (R10469, EC 4.1.99.20). Catalysed by 3-amino-4-hydroxybenzoic acid synthase: GPOL_c23160.
3. 3-Amino-4-hydroxybenzoate <=> Grixazone B. Reaction R10720. No gene is listed for this step.

Zeaxanthin biosynthesis, lycopene => beta-carotene => zeaxanthin (module M01045, partly present):
1. Lycopene <=> gamma-Carotene (R05341, EC 5.5.1.19). Catalysed by lycopene beta-cyclase: GPOL_c23090.
2. gamma-Carotene <=> beta-Carotene (R03824, EC 5.5.1.19). Catalysed by lycopene beta-cyclase: GPOL_c23090.
3. beta-Carotene => beta-Cryptoxanthin. Reaction R07558. No gene is listed for this step.
4. beta-Cryptoxanthin => Zeaxanthin. Reaction R07559. No gene is listed for this step.

Further reactions:
(25R)-3alpha,7alpha,12alpha-Trihydroxy-5beta-cholestan-26-oyl-CoA <=> (25S)-3alpha,7alpha,12alpha-Trihydroxy-5beta-cholestan-26-oyl-CoA (R08734, EC 5.1.99.4). Catalysed by alpha-methylacyl-CoA racemase: amacr (GPOL_c25180), mcr (GPOL_c36450).
(25R)-3alpha,7alpha-Dihydroxy-5beta-cholestanoyl-CoA <=> (25S)-3alpha,7alpha-Dihydroxy-5beta-cholestanoyl-CoA (R08739, EC 5.1.99.4). Catalysed by alpha-methylacyl-CoA racemase: amacr, mcr.
Obtusifoliol <=> 4alpha-Methyl-5alpha-ergosta-8,14,24(28)-trien-3beta-ol. Obtusifoliol + 3 [Reduced NADPH---hemoprotein reductase] + 3 Oxygen <=> 4alpha-Methyl-5alpha-ergosta-8,14,24(28)-trien-3beta-ol + Formate + 3 [Oxidized NADPH---hemoprotein reductase] + 4 H2O (R05731, EC 1.14.14.154). Catalysed by sterol 14alpha-demethylase: cyp (GPOL_c37060).
3-Hydroxypropionyl-CoA <=> Propenoyl-CoA. 3-Hydroxypropionyl-CoA <=> Propenoyl-CoA + H2O (R03045, EC 4.2.1.17). Catalysed by enoyl-CoA hydratase: GPOL_c30630, GPOL_c46770; 3-hydroxyacyl-CoA dehydrogenase / enoyl-CoA hydratase / 3-hydroxybutyryl-CoA epimerase: GPOL_c05470.
Propenoyl-CoA <=> Propanoyl-CoA. Propanoyl-CoA + NADP+ <=> Propenoyl-CoA + NADPH + H+ (R00919, EC 1.3.1.-). Catalysed by acrylyl-CoA reductase (NADPH): GPOL_c44800.
2-Methylfumaryl-CoA <=> 3-Methylfumaryl-CoA (R09283, EC 5.4.1.3). Catalysed by 2-methylfumaryl-CoA isomerase: GPOL_c45170.
Lanosterol <=> 4,4-Dimethyl-5alpha-cholesta-8,14,24-trien-3beta-ol. Lanosterol + 3 [Reduced NADPH---hemoprotein reductase] + 3 Oxygen <=> 4,4-Dimethyl-5alpha-cholesta-8,14,24-trien-3beta-ol + Formate + 3 [Oxidized NADPH---hemoprotein reductase] + 4 H2O (R05640, EC 1.14.14.154). Catalysed by sterol 14alpha-demethylase: cyp.
4-Hydroxybutyryl-CoA <=> Crotonoyl-CoA. 4-Hydroxybutyryl-CoA <=> Crotonoyl-CoA + H2O (R10782, EC 4.2.1.120). Catalysed by 4-hydroxybutyryl-CoA dehydratase / vinylacetyl-CoA-Delta-isomerase: GPOL_c49520.
2-Hydroxymuconate <=> gamma-Oxalocrotonate (R03966, EC 5.3.2.6). Catalysed by 4-oxalocrotonate tautomerase: GPOL_c27090.
2-Hydroxy-2,4-pentadienoate <=> 4-Hydroxy-2-oxopentanoate. 2-Hydroxy-2,4-pentadienoate + H2O <=> 4-Hydroxy-2-oxopentanoate (R02601, EC 4.2.1.80). Catalysed by 2-keto-4-pentenoate hydratase: GPOL_c41190.
4-Hydroxy-2-oxopentanoate <=> Pyruvate + Acetaldehyde. Acetaldehyde + Pyruvate <=> 4-Hydroxy-2-oxopentanoate (R00750, EC 4.1.3.39). Catalysed by 4-hydroxy 2-oxovalerate aldolase: hsaF (GPOL_c41170).
Acetaldehyde <=> Acetyl-CoA. Acetaldehyde + CoA + NAD+ <=> Acetyl-CoA + NADH + H+ (R00228, EC 1.2.1.10). Catalysed by acetaldehyde dehydrogenase: hsaG (GPOL_c41180).
2-Hydroxy-5-methyl-cis,cis-muconate <=> 2-Oxo-5-methyl-cis-muconate (R05389, EC 5.3.2.6). Catalysed by 4-oxalocrotonate tautomerase: GPOL_c27090.
OPC8-CoA <=> trans-2-Enoyl-OPC8-CoA. OPC8-CoA + FAD <=> trans-2-Enoyl-OPC8-CoA + FADH2 (R07888, EC 1.3.3.6). Catalysed by acyl-CoA oxidase: GPOL_c10560.
3-Oxo-OPC8-CoA <=> OPC6-CoA. OPC6-CoA + Acetyl-CoA <=> CoA + 3-Oxo-OPC8-CoA (R07891, EC 2.3.1.16). Catalysed by acetyl-CoA acyltransferase: GPOL_c42830, GPOL_c43180, thlA2, fadA2, fadA3.
OPC6-CoA <=> trans-2-Enoyl-OPC6-CoA. OPC6-CoA + FAD <=> trans-2-Enoyl-OPC6-CoA + FADH2 (R07892, EC 1.3.3.6). Catalysed by acyl-CoA oxidase: GPOL_c10560.
3-Oxo-OPC6-CoA <=> OPC4-CoA. OPC4-CoA + Acetyl-CoA <=> CoA + 3-Oxo-OPC6-CoA (R07895, EC 2.3.1.16). Catalysed by acetyl-CoA acyltransferase: GPOL_c42830, GPOL_c43180, thlA2, fadA2, fadA3.
OPC4-CoA <=> trans-2-Enoyl-OPC4-CoA. OPC4-CoA + FAD <=> trans-2-Enoyl-OPC4-CoA + FADH2 (R07896, EC 1.3.3.6). Catalysed by acyl-CoA oxidase: GPOL_c10560.
3-Oxo-OPC4-CoA <=> (+)-7-Isojasmonic acid CoA. (+)-7-Isojasmonic acid CoA + Acetyl-CoA <=> CoA + 3-Oxo-OPC4-CoA (R07899, EC 2.3.1.16). Catalysed by acetyl-CoA acyltransferase: GPOL_c42830, GPOL_c43180, thlA2, fadA2, fadA3.
(2S)-Ethylmalonyl-CoA <=> (2R)-Ethylmalonyl-CoA (R09979, EC 5.1.99.1). Catalysed by methylmalonyl-CoA/ethylmalonyl-CoA epimerase: GPOL_c18400.
2-Oxoglutarate <=> L-Glutamate. L-Glutamate + NADP+ + H2O <=> 2-Oxoglutarate + Ammonia + NADPH + H+ (R00248, EC 1.4.1.13, 1.4.1.4). Catalysed by glutamate dehydrogenase (NADP+): gdhA (GPOL_174p01370); glutamate synthase (NADPH) large chain: gltB1 (GPOL_c03080), GPOL_c17960, gltB3 (GPOL_c27020); glutamate synthase (NADPH) small chain: gltD (GPOL_c03090), gltB2 (GPOL_c27010).
D-Erythrose 4-phosphate + Glycerone phosphate <=> Sedoheptulose 1,7-bisphosphate. Sedoheptulose 1,7-bisphosphate <=> Glycerone phosphate + D-Erythrose 4-phosphate (R01829, EC 4.1.2.13). Catalysed by fructose-bisphosphate aldolase, class II: fba.
5'-Methylthioadenosine <=> 5-Methylthio-D-ribose. 5'-Methylthioadenosine + H2O <=> Adenine + 5-Methylthio-D-ribose (R01401, EC 3.2.2.9). Catalysed by adenosylhomocysteine nucleosidase: GPOL_c32120.
5'-Methylthioadenosine <=> S-Methyl-5-thio-D-ribose 1-phosphate. 5'-Methylthioadenosine + Orthophosphate <=> Adenine + S-Methyl-5-thio-D-ribose 1-phosphate (R01402, EC 2.4.2.28). Catalysed by purine-nucleoside/S-methyl-5'-thioadenosine phosphorylase / adenosine deaminase: GPOL_c27700.
Cobalt-sirohydrochlorin <=> Cobalt-factor III. Cobalt-sirohydrochlorin + S-Adenosyl-L-methionine <=> Cobalt-factor III + S-Adenosyl-L-homocysteine (R05808, EC 2.1.1.151). Catalysed by precorrin-2 C20-methyltransferase / precorrin-3B C17-methyltransferase: cobIJ.
Cobalt-precorrin 4 <=> Cobalt-precorrin 5A. Cobalt-precorrin 4 + S-Adenosyl-L-methionine <=> Cobalt-precorrin 5A + S-Adenosyl-L-homocysteine (R05810, EC 2.1.1.271). Catalysed by precorrin-4/cobalt-precorrin-4 C11-methyltransferase: cobM.
Cobalt-precorrin 6 <=> Cobalt-dihydro-precorrin 6. Cobalt-precorrin 6 + NADH + H+ <=> Cobalt-dihydro-precorrin 6 + NAD+ (R05812, EC 1.3.1.106). Catalysed by precorrin-6A/cobalt-precorrin-6A reductase: cobK.
Cobalt-dihydro-precorrin 6 <=> Cobalt-precorrin 7. Cobalt-dihydro-precorrin 6 + S-Adenosyl-L-methionine <=> Cobalt-precorrin 7 + S-Adenosyl-L-homocysteine + CO2 (R07774, EC 2.1.1.196). Catalysed by precorrin-6B C5,15-methyltransferase / cobalt-precorrin-6B C5,C15-methyltransferase: cobL.
Cobalt-precorrin 7 <=> Cobalt-precorrin 8. Cobalt-precorrin 7 + S-Adenosyl-L-methionine <=> Cobalt-precorrin 8 + S-Adenosyl-L-homocysteine (R07775, EC 2.1.1.289). Catalysed by precorrin-6B C5,15-methyltransferase / cobalt-precorrin-6B C5,C15-methyltransferase: cobL.
Cobalt-precorrin 8 <=> Cobyrinate (R05814, EC 5.4.99.60). Catalysed by precorrin-8X/cobalt-precorrin-8 methylmutase: cobH.
Cobyrinate <=> Cob(II)yrinate a,c diamide. Cobyrinate + 2 L-Glutamine + 2 ATP + 2 H2O <=> Cob(II)yrinate a,c diamide + 2 L-Glutamate + 2 ADP + 2 Orthophosphate (R05815, EC 6.3.5.11). Catalysed by cobyrinic acid a,c-diamide synthase: cobB.
